One subsystem of AGORA2 Bacillus thuringiensis serovar tochigiensis BGSC 4Y1, a genome-scale metabolic model of Bacillus thuringiensis serovar tochigiensis BGSC 4Y1, version 2.01: 10 reactions and 17 genes.

1. Alanine dehydrogenase (EC 1.4.1.1)
   L-alanine + Water + Nicotinamide adenine dinucleotide ⇌ proton + Nicotinamide adenine dinucleotide - reduced + Ammonium + Pyruvate  (cytosol)
   Genes: BTHUR0001_RS02750 or BTHUR0001_RS22610

2. Alanine Racemase, EC 5.1.1.1
   L-alanine ⇌ D-alanine  (cytosol)
   Genes: BTHUR0001_RS09900 or BTHUR0001_RS01225

3. D-alanine--D-alanine ligase (EC 6.3.2.4)
   2 D-alanine + ATP → ADP + D-Alanyl-D-alanine + proton + hydrogenphosphate  (cytosol)

4. D-Amino acid dehydrogenase, EC 1.4.99.1
   D-alanine + Flavin adenine dinucleotide oxidized + Water → Flavin adenine dinucleotide reduced + Ammonium + Pyruvate  (cytosol)
   Genes: BTHUR0001_RS13020

5. Argininosuccinate Lyase, EC 4.3.2.1
   N(omega)-(L-Arginino)succinate ⇌ L-arginine + Fumarate  (cytosol)
   Genes: BTHUR0001_RS16595

6. Argininosuccinate Synthase, EC 6.3.4.5
   L-aspartate + ATP + L-citrulline → AMP + N(omega)-(L-Arginino)succinate + proton + Diphosphate  (cytosol)
   Genes: BTHUR0001_RS22580

7. asparagine synthetase, EC 6.3.1.1
   L-aspartate + ATP + Ammonium → AMP + L-asparagine + proton + Diphosphate  (cytosol)
   Genes: BTHUR0001_RS08490

8. L-Asparagine Amidohydrolase / Cyanoamino Acid Metabolism / Nitrogen Metabolism Ec:3.5.1.1 Ec:3.5.1.38
   L-asparagine + Water → L-aspartate + Ammonium  (cytosol)
   Genes: BTHUR0001_RS07160

9. L-aspartase, EC 4.3.1.1
   L-aspartate → Fumarate + Ammonium  (cytosol)
   Genes: BTHUR0001_RS02850 or BTHUR0001_RS29850 or BTHUR0001_RS30190

10. Aspartate Transaminase, EC 2.6.1.1
   2-Oxoglutarate + L-aspartate ⇌ L-glutamate + Oxaloacetate  (cytosol)
   Genes: BTHUR0001_RS07810 or BTHUR0001_RS14335 or BTHUR0001_RS09350 or BTHUR0001_RS17960 or BTHUR0001_RS27445

Subsystem: Alanine and aspartate metabolism